One subsystem of Lreu_LR12 (Lactobacillus_reuteri_MM41A_GEM), a genome-scale metabolic model of Limosilactobacillus reuteri: 5 reactions and 20 genes.
The model file names no subsystems; reactions are grouped by the subsystem or pathway that their identifiers have in BiGG, VMH, KEGG or MetaCyc, so a group may be only a fragment of its pathway.

1. Acetate kinase, EC 2.7.2.1, 2.7.2.15
   Acetate + ATP ⇌ Acetyl phosphate + ADP  (cytosol)
   Genes: (((LLMG_RS11480_missing or DKZ23_09680) or (b1849_missing or DKZ23_09680 or b3115_missing)) or (DKZ23_09680 or lp_0210_missing or lp_0310_missing)) or (DKZ23_09680 or DKZ23_01870)

2. Phosphotransacetylase, EC 2.3.1.8
   Acetyl-CoA + Phosphate ⇌ Acetyl phosphate + CoA  (cytosol)
   Genes: DKZ23_07055 or b2458_missing

3. Alcohol dehydrogenase (ethanol), EC 1.1.1.1, 1.1.1.71
   Ethanol + NAD+ ⇌ Acetaldehyde + H+ + NADH  (cytosol)
   Genes: (((DKZ23_05000 or DKZ23_09420) or (DKZ23_09420 or DKZ23_04170)) or (lp_2873_missing or DKZ23_05000 or DKZ23_09420)) or (DKZ23_03220 or DKZ23_05000 or DKZ23_09420)

4. Acetaldehyde dehydrogenase (acetylating), EC 1.2.1.10
   Acetaldehyde + CoA + NAD+ ⇌ Acetyl-CoA + H+ + NADH  (cytosol)
   Genes: (b0351_missing or DKZ23_09420) or (DKZ23_09420 or lp_0329_missing)

5. D-lactate dehydrogenase, EC 1.1.1.28
   D-Lactate + NAD+ ⇌ H+ + NADH + Pyruvate  (cytosol)
   Genes: DKZ23_09820 or DKZ23_09615 or LAR_RS03705_missing or DKZ23_06925

Subsystem: Pyruvate metabolism